Lactobacillus plantarum strain DSM 20246 (Tjmoutinho/Lactobacillus): Thiamine metabolism
Organism: Lactiplantibacillus plantarum
8 reactions and 7 genes.
The model file names no subsystems; reactions are grouped by the subsystem or pathway that their identifiers have in BiGG, VMH, KEGG or MetaCyc, so a group may be only a fragment of its pathway.

- ATP + Thiamin ⇌ AMP + TPP + H+ in the cytosol. ATP:thiamine diphosphotransferase (EC 2.7.6.2), encoded by 1590_._346_._peg_._159.
- ATP + H+ + Thiamine phosphate ⇌ ADP + TPP in the cytosol. ATP:thiamin-phosphate phosphotransferase (EC 2.7.4.16), encoded by 1590_._346_._peg_._261.
- H2O + Thiamin → H+ + Toxopyrimidine + 4-Methyl-5--2-hydroxyethyl-thiazole in the cytosol. Thiamin hydrolase (EC 3.5.99.2), encoded by 1590_._346_._peg_._2405.
- ATP + Toxopyrimidine ⇌ ADP + H+ + 4-Amino-5-phosphomethyl-2-methylpyrimidine in the cytosol. ATP:4-amino-5-hydroxymethyl-2-methylpyrimidine 5-phosphotransferase (EC 2.7.1.49), encoded by 1590_._346_._peg_._3024.
- ATP + H+ + 4-Amino-5-phosphomethyl-2-methylpyrimidine ⇌ ADP + 4-Amino-2-methyl-5-diphosphomethylpyrimidine in the cytosol. ATP:4-amino-2-methyl-5-phosphomethylpyrimidine phosphotransferase (EC 2.7.4.7), encoded by 1590_._346_._peg_._3024.
- 4-Methyl-5--2-phosphoethyl-thiazole + 4-Amino-2-methyl-5-diphosphomethylpyrimidine ⇌ PPi + Thiamine phosphate in the cytosol. 2-methyl-4-amino-5-hydroxymethylpyrimidine-diphosphate:4-methyl-5-(2-phosphoethyl)-thiazole 2-methyl-4-aminopyridine-5-methenyltransferase (EC 2.5.1.3), encoded by 1590_._346_._peg_._3025.
- ATP + 4-Methyl-5--2-hydroxyethyl-thiazole ⇌ ADP + H+ + 4-Methyl-5--2-phosphoethyl-thiazole in the cytosol. ATP:4-methyl-5-(2-hydroxyethyl)-thiazole 2-phosphotransferase (EC 2.7.1.50), encoded by 1590_._346_._peg_._3023.
- Pyruvate + H+ + Glyceraldehyde3-phosphate → CO2 + 1-deoxy-D-xylulose5-phosphate in the cytosol. 1-Deoxy-D-xylulose-5-phosphate pyruvate-lyase (carboxylating) (EC 2.2.1.7), encoded by 1590_._346_._peg_._2302.